Primary bile acid biosynthesis in an organism or community that the file does not name
Subsystem of TBE6-bin-01_model_KBase_model (celawson87/reverseEcology), a genome-scale metabolic model of an organism or community that the file does not name. It holds 6 reactions and 2 genes.
The model file names no subsystems; reactions are grouped by the subsystem or pathway that their identifiers have in BiGG, VMH, KEGG or MetaCyc, so a group may be only a fragment of its pathway.

- H2O + Taurochenodeoxycholate <=> Taurine + Chenodiol in the cytosol_0. chenodeoxycholoyltaurine amidohydrolase (EC 3.5.1.24, 3.5.1.74), encoded by TBE6-bin-01.genome.CDS.1929.
- H2O + Taurocholate <=> Taurine + Cholate in the cytosol_0. Taurocholate amidohydrolase (EC 3.5.1.24), encoded by TBE6-bin-01.genome.CDS.1929.
- H2O + Glycocholate <=> Glycine + Cholate in the cytosol_0. Glycocholate amidohydrolase (EC 3.5.1.24), encoded by TBE6-bin-01.genome.CDS.1929.
- H2O + Glycochenodeoxycholate <=> Glycine + Chenodiol in the cytosol_0. Glycochenodeoxycholate amidohydrolase (EC 3.5.1.24), encoded by TBE6-bin-01.genome.CDS.1929.
- NAD + 3alpha,7alpha,12alpha,24-Tetrahydroxy-5beta-cholestanoyl-CoA <=> NADH + H+ + 3alpha,7alpha,12alpha-Trihydroxy-5beta-24-oxocholestanoyl-CoA in the cytosol_0. 3alpha 7alpha 12alpha 24 tetrahydroxy 5beta cholestanoyl CoA NAD oxidoreductase (EC 1.1.1.35), encoded by TBE6-bin-01.genome.CDS.2638.
- NAD + 3alpha,7alpha,24-Trihydroxy-5beta-cholestanoyl-CoA <=> NADH + H+ + 3alpha,7alpha-Dihydroxy-5beta-24-oxocholestanoyl-CoA in the cytosol_0. 3alpha 7alpha 24 trihydroxy 5beta cholestanoyl CoA NAD oxidoreductase (EC 1.1.1.35), encoded by TBE6-bin-01.genome.CDS.2638.

Genes: TBE6-bin-01.genome.CDS.1929, TBE6-bin-01.genome.CDS.2638